SRR9222363.asm1 (Gibbons-Lab/2021_microbiome_course_data): Lysine biosynthesis
Organism: an organism or community that the file does not name
7 reactions and 4 genes.
The model file names no subsystems; reactions are grouped by the subsystem or pathway that their identifiers have in BiGG, VMH, KEGG or MetaCyc, so a group may be only a fragment of its pathway.

reaction | equation | compartment | EC | gene rule | PMID
DHDPRx_r: Dihydrodipicolinate reductase (NADH) reversible | 2,3-Dihydrodipicolinate + H+ + Nicotinamide adenine dinucleotide - reduced → Nicotinamide adenine dinucleotide + 2,3,4,5-Tetrahydrodipicolinate | cytosol | 1.3.1.26 | k141_8_43 | -
THPAT: L-2,3,4,5-tetrahydrodipicolinate N2-acetyltransferase | Acetyl-CoA + H2O + 2,3,4,5-Tetrahydrodipicolinate ⇌ Coenzyme A + N-Acetyl-L-2-amino-6-oxopimelate | cytosol | 2.3.1.-, 2.3.1.89 | k141_80_55 | -
ADAPAT: E N-acetyl-L,L-diaminopimelate aminotransferase | L-Glutamate + N-Acetyl-L-2-amino-6-oxopimelate ⇌ 2-Oxoglutarate + N6-Acetyl-LL-2,6-diaminoheptanedioate | cytosol | 2.6.1.- | k141_86_140 | -
AACT | Acetyl-CoA + 2-Oxoglutarate + H2O + 2 H+ ⇌ Coenzyme A + 2 Hydroxybutane 1 2 4 tricarboxylate C7H7O7 | cytosol | - | k141_80_201 | -
HCITI | 2 Hydroxybutane 1 2 4 tricarboxylate C7H7O7 ⇌ Homoisocitrate C7H7O7 | cytosol | - | - | -
HICITD | Homoisocitrate C7H7O7 + Nicotinamide adenine dinucleotide ⇌ 2 Oxoadipate + CO2 + 3 H+ + Nicotinamide adenine dinucleotide - reduced | cytosol | - | k141_80_201 | -
DAPDA: N-acetyl-L,L-diaminopimelate deacetylase | H2O + N6-Acetyl-LL-2,6-diaminoheptanedioate ⇌ LL-2,6-Diaminoheptanedioate + Acetate | cytosol | 3.5.1.47 | - | -

Genes: k141_80_201, k141_86_140, k141_8_43, k141_80_55